# Biosynthesis of secondary metabolites - Picosynechococcus sp. PCC 73109 (part 2 of 3)
KEGG pathway syv01110
Organism: Picosynechococcus sp. PCC 73109 (Prokaryotes > Bacteria > Cyanobacteriota > Picosynechococcus)
The steps and any description are KEGG's general ones. This genome's genes are matched to them by orthology.
Only part of this genome's gene assignments is listed here.

Phylloquinone biosynthesis, chorismate (+ phytyl-PP) => phylloquinol (module M00932, partly present):
Step 6: 2-Succinylbenzoyl-CoA <=> 1,4-Dihydroxy-2-naphthoyl-CoA. 2-Succinylbenzoyl-CoA <=> 1,4-Dihydroxy-2-naphthoyl-CoA + H2O (R07263, EC 4.1.3.36). Catalysed by naphthoate synthase: AWQ23_01490.
Step 7: 1,4-Dihydroxy-2-naphthoyl-CoA <=> 1,4-Dihydroxy-2-naphthoate. 1,4-Dihydroxy-2-naphthoyl-CoA + H2O <=> 1,4-Dihydroxy-2-naphthoate + CoA (R07262, EC 3.1.2.28). Catalysed by 1,4-dihydroxy-2-naphthoyl-CoA hydrolase: AWQ23_06605.
Step 8: 1,4-Dihydroxy-2-naphthoate => 2-Carboxy-1,4-naphthoquinone. Reaction R12254.
Step 9: 2-Carboxy-1,4-naphthoquinone + Phytyl diphosphate <=> 2-Phytyl-1,4-naphthoquinone. Phytyl diphosphate + 2-Carboxy-1,4-naphthoquinone <=> 2-Phytyl-1,4-naphthoquinone + Diphosphate + CO2 (R12255, EC 2.5.1.130). Catalysed by 2-carboxy-1,4-naphthoquinone phytyltransferase: AWQ23_09955.
Step 10: 2-Phytyl-1,4-naphthoquinone <=> Demethylphylloquinol. 2-Phytyl-1,4-naphthoquinone + NADPH + H+ <=> Demethylphylloquinol + NADP+ (R11061, EC 1.6.5.12). Catalysed by demethylphylloquinone reductase: AWQ23_10615.
Step 11: Demethylphylloquinol <=> Phylloquinol. Demethylphylloquinol + S-Adenosyl-L-methionine <=> Phylloquinol + S-Adenosyl-L-homocysteine (R04994, EC 2.1.1.329). Catalysed by demethylphylloquinol methyltransferase: AWQ23_05660.

Riboflavin biosynthesis, plants and bacteria, GTP => riboflavin/FMN/FAD (module M00125, partly present):
Step 1: GTP <=> 2,5-Diamino-6-(5-phospho-D-ribosylamino)pyrimidin-4(3H)-one. GTP + 4 H2O <=> Formate + 2,5-Diamino-6-(5-phospho-D-ribosylamino)pyrimidin-4(3H)-one + 2 Orthophosphate (R00425, EC 3.5.4.25). Catalysed by 3,4-dihydroxy 2-butanone 4-phosphate synthase / GTP cyclohydrolase II: AWQ23_02285.
Step 2: 2,5-Diamino-6-(5-phospho-D-ribosylamino)pyrimidin-4(3H)-one <=> 5-Amino-6-(5'-phosphoribosylamino)uracil. 2,5-Diamino-6-(5-phospho-D-ribosylamino)pyrimidin-4(3H)-one + H2O <=> 5-Amino-6-(5'-phosphoribosylamino)uracil + Ammonia (R03459, EC 3.5.4.26). Catalysed by diaminohydroxyphosphoribosylaminopyrimidine deaminase / 5-amino-6-(5-phosphoribosylamino)uracil reductase: AWQ23_07510.
Step 3: 5-Amino-6-(5'-phosphoribosylamino)uracil <=> 5-Amino-6-(5'-phospho-D-ribitylamino)uracil. 5-Amino-6-(5'-phospho-D-ribitylamino)uracil + NADP+ <=> 5-Amino-6-(5'-phosphoribosylamino)uracil + NADPH + H+ (R03458, EC 1.1.1.193). Catalysed by diaminohydroxyphosphoribosylaminopyrimidine deaminase / 5-amino-6-(5-phosphoribosylamino)uracil reductase: AWQ23_07510.
Step 4: 5-Amino-6-(5'-phospho-D-ribitylamino)uracil <=> 5-Amino-6-(1-D-ribitylamino)uracil. Reaction R07280.
Step 5: New starting compound: D-Ribulose 5-phosphate <=> L-3,4-Dihydroxybutan-2-one 4-phosphate. D-Ribulose 5-phosphate <=> L-3,4-Dihydroxybutan-2-one 4-phosphate + Formate (R07281, EC 4.1.99.12). Catalysed by 3,4-dihydroxy 2-butanone 4-phosphate synthase / GTP cyclohydrolase II: AWQ23_02285.
Step 6: 5-Amino-6-(1-D-ribitylamino)uracil + L-3,4-Dihydroxybutan-2-one 4-phosphate <=> 6,7-Dimethyl-8-(D-ribityl)lumazine. 5-Amino-6-(1-D-ribitylamino)uracil + L-3,4-Dihydroxybutan-2-one 4-phosphate <=> 6,7-Dimethyl-8-(D-ribityl)lumazine + 2 H2O + Orthophosphate (R04457, EC 2.5.1.78). Catalysed by 6,7-dimethyl-8-ribityllumazine synthase: AWQ23_00820.
Step 7: 6,7-Dimethyl-8-(D-ribityl)lumazine <=> Riboflavin. 2 6,7-Dimethyl-8-(D-ribityl)lumazine <=> Riboflavin + 5-Amino-6-(1-D-ribitylamino)uracil (R00066, EC 2.5.1.9). Catalysed by riboflavin synthase: AWQ23_11285.
Step 8: Riboflavin <=> FMN. ATP + Riboflavin <=> ADP + FMN (R00549, EC 2.7.1.26). Catalysed by riboflavin kinase / FMN adenylyltransferase: AWQ23_11945.
Step 9: FMN <=> FAD. ATP + FMN <=> Diphosphate + FAD (R00161, EC 2.7.7.2). Catalysed by riboflavin kinase / FMN adenylyltransferase: AWQ23_11945.

Photorespiration (module M00532, partly present):
Step 1: D-Ribulose 1,5-bisphosphate <=> 2-Phosphoglycolate + 3-Phospho-D-glycerate. D-Ribulose 1,5-bisphosphate + Oxygen <=> 3-Phospho-D-glycerate + 2-Phosphoglycolate (R03140, EC 4.1.1.39). Catalysed by ribulose-bisphosphate carboxylase large chain: rbcL (AWQ23_09165); ribulose-bisphosphate carboxylase small chain: AWQ23_09155.
Step 2: 2-Phosphoglycolate <=> Glycolate. 2-Phosphoglycolate + H2O <=> Glycolate + Orthophosphate (R01334, EC 3.1.3.18). Catalysed by phosphoglycolate phosphatase: AWQ23_07850, AWQ23_10775.
Step 3: Glycolate + Oxygen <=> Glyoxylate + Hydrogen peroxide (R00475, EC 1.1.3.15). Catalysed by glycolate dehydrogenase FAD-linked subunit: AWQ23_14275; glycolate dehydrogenase FAD-binding subunit: AWQ23_03710; glycolate dehydrogenase iron-sulfur subunit: AWQ23_08125.
Step 4: Hydrogen peroxide <=> Oxygen. Reaction R00009.
Step 5: From the product of step 3: Glyoxylate + L-Glutamate <=> 2-Oxoglutarate + Glycine. Glycine + 2-Oxoglutarate <=> Glyoxylate + L-Glutamate (R00372, EC 2.6.1.44). Catalysed by alanine-glyoxylate transaminase / serine-glyoxylate transaminase / serine-pyruvate transaminase: AWQ23_01060.
* Alternative to step 5: Glyoxylate => Glycine. L-Alanine + Glyoxylate <=> Pyruvate + Glycine (R00369, EC 2.6.1.44). Catalysed by alanine-glyoxylate transaminase / serine-glyoxylate transaminase / serine-pyruvate transaminase: AWQ23_01060.
Step 6: Glycine <=> L-Serine. 5,10-Methylenetetrahydrofolate + Glycine + H2O <=> Tetrahydrofolate + L-Serine (R00945, EC 2.1.2.1). Catalysed by glycine hydroxymethyltransferase: glyA (AWQ23_12110).
Step 7: L-Serine + Glyoxylate <=> Hydroxypyruvate + Glycine (R00588, EC 2.6.1.45). Catalysed by alanine-glyoxylate transaminase / serine-glyoxylate transaminase / serine-pyruvate transaminase: AWQ23_01060.
Step 8: Hydroxypyruvate <=> D-Glycerate. Reaction R01388 or R01392.
Step 9: D-Glycerate <=> 3-Phospho-D-glycerate. ATP + D-Glycerate <=> ADP + 3-Phospho-D-glycerate (R01514, EC 2.7.1.31). Catalysed by D-glycerate 3-kinase: AWQ23_00150.
Step 10: From the product of step 7: Glycine <=> Ammonia. Glycine + Tetrahydrofolate + NAD+ <=> 5,10-Methylenetetrahydrofolate + Ammonia + CO2 + NADH + H+ (R01221, EC 1.4.1.27). Catalysed by glycine cleavage system P protein (glycine dehydrogenase): AWQ23_07955; dihydrolipoyl dehydrogenase: AWQ23_05790; glycine cleavage system T protein (aminomethyltransferase): AWQ23_08720; glycine cleavage system H protein: AWQ23_01905.

Shikimate pathway, phosphoenolpyruvate + erythrose-4P => chorismate (module M00022, partly present):
Step 1: Phosphoenolpyruvate + D-Erythrose 4-phosphate <=> 2-Dehydro-3-deoxy-D-arabino-heptonate 7-phosphate. Phosphoenolpyruvate + D-Erythrose 4-phosphate + H2O <=> 2-Dehydro-3-deoxy-D-arabino-heptonate 7-phosphate + Orthophosphate (R01826, EC 2.5.1.54). Catalysed by 3-deoxy-7-phosphoheptulonate synthase: AWQ23_09300.
Step 2: 2-Dehydro-3-deoxy-D-arabino-heptonate 7-phosphate <=> 3-Dehydroquinate. 2-Dehydro-3-deoxy-D-arabino-heptonate 7-phosphate <=> 3-Dehydroquinate + Orthophosphate (R03083, EC 4.2.3.4). Catalysed by 3-dehydroquinate synthase: AWQ23_05850.
Step 3: 3-Dehydroquinate <=> 3-Dehydroshikimate. 3-Dehydroquinate <=> 3-Dehydroshikimate + H2O (R03084, EC 4.2.1.10). Catalysed by 3-dehydroquinate dehydratase II: AWQ23_12595.
Step 4: 3-Dehydroshikimate <=> Shikimate. Reaction R02413.
Step 5: Shikimate <=> Shikimate 3-phosphate. ATP + Shikimate <=> ADP + Shikimate 3-phosphate (R02412, EC 2.7.1.71). Catalysed by shikimate kinase: AWQ23_12545.
Step 6: Shikimate 3-phosphate <=> 5-O-(1-Carboxyvinyl)-3-phosphoshikimate. Phosphoenolpyruvate + Shikimate 3-phosphate <=> Orthophosphate + 5-O-(1-Carboxyvinyl)-3-phosphoshikimate (R03460, EC 2.5.1.19). Catalysed by 3-phosphoshikimate 1-carboxyvinyltransferase: AWQ23_01020.
Step 7: 5-O-(1-Carboxyvinyl)-3-phosphoshikimate <=> Chorismate. 5-O-(1-Carboxyvinyl)-3-phosphoshikimate <=> Chorismate + Orthophosphate (R01714, EC 4.2.3.5). Catalysed by chorismate synthase: AWQ23_10740.

Glyoxylate cycle (module M00012, partly present):
Step 1: Acetyl-CoA + Oxaloacetate <=> Citrate. Citrate + CoA <=> Acetyl-CoA + H2O + Oxaloacetate (R00351, EC 2.3.3.1, 2.3.3.5). Catalysed by citrate synthase: AWQ23_13075.
Step 2: Citrate <=> cis-Aconitate. Citrate <=> cis-Aconitate + H2O (R01325, EC 4.2.1.3). Catalysed by aconitate hydratase 2 / 2-methylisocitrate dehydratase: AWQ23_08615.
Step 3: cis-Aconitate <=> Isocitrate. Isocitrate <=> cis-Aconitate + H2O (R01900, EC 4.2.1.3). Catalysed by aconitate hydratase 2 / 2-methylisocitrate dehydratase: AWQ23_08615.
Step 4: Isocitrate <=> Glyoxylate. Reaction R00479.
Step 5: Acetyl-CoA + Glyoxylate => (S)-Malate. Reaction R00472 or R00473 then R10612.
Step 6: (S)-Malate <=> Oxaloacetate. (S)-Malate + NAD+ <=> Oxaloacetate + NADH + H+ (R00342, EC 1.1.1.37). Catalysed by malate dehydrogenase: AWQ23_10485.

Pantothenate biosynthesis, valine/L-aspartate => pantothenate (module M00119, partly present):
Step 1: L-Valine <=> 3-Methyl-2-oxobutanoic acid. Reaction R01214 (AWQ23_09485), as in step 5 of module M00019.
Step 2: 3-Methyl-2-oxobutanoic acid <=> 2-Dehydropantoate. 5,10-Methylenetetrahydrofolate + 3-Methyl-2-oxobutanoic acid + H2O <=> Tetrahydrofolate + 2-Dehydropantoate (R01226, EC 2.1.2.11). Catalysed by 3-methyl-2-oxobutanoate hydroxymethyltransferase: AWQ23_09320.
Step 3: 2-Dehydropantoate <=> (R)-Pantoate. Reaction R02472.
Step 4: New starting compound: L-Aspartate <=> beta-Alanine. L-Aspartate <=> beta-Alanine + CO2 (R00489, EC 4.1.1.11). Catalysed by aspartate 1-decarboxylase: AWQ23_12610.
Step 5: (R)-Pantoate + beta-Alanine <=> Pantothenate. ATP + (R)-Pantoate + beta-Alanine <=> AMP + Diphosphate + Pantothenate (R02473, EC 6.3.2.1). Catalysed by pantoate ligase / CMP/dCMP kinase: AWQ23_01865.

Phenylalanine biosynthesis, chorismate => phenylpyruvate => phenylalanine (module M00024, partly present):
Step 1: Chorismate <=> Prephenate (R01715, EC 5.4.99.5). Catalysed by chorismate mutase: AWQ23_12660.
Step 2: Prephenate <=> Phenylpyruvate. Prephenate <=> Phenylpyruvate + H2O + CO2 (R01373, EC 4.2.1.51). Catalysed by prephenate dehydratase: AWQ23_11975.
Step 3: Phenylpyruvate <=> L-Phenylalanine. L-Phenylalanine + 2-Oxoglutarate <=> Phenylpyruvate + L-Glutamate (R00694, EC 2.6.1.1, 2.6.1.9). Catalysed by aspartate aminotransferase: AWQ23_02720; histidinol-phosphate aminotransferase: AWQ23_02715.

Trehalose biosynthesis, D-glucose-1P => trehalose (module M00565, partly present):
Step 1: D-Glucose 1-phosphate <=> ADP-glucose. ATP + D-Glucose 1-phosphate <=> Diphosphate + ADP-glucose (R00948, EC 2.7.7.27). Catalysed by glucose-1-phosphate adenylyltransferase: glgC (AWQ23_00615).
Step 2: ADP-glucose <=> Amylose. ADP-glucose + Amylose <=> ADP + Amylose (R02421, EC 2.4.1.21). Catalysed by starch synthase: AWQ23_07870, AWQ23_10635.
Step 3: Amylose <=> Starch (R02110, EC 2.4.1.18). Catalysed by 1,4-alpha-glucan branching enzyme: AWQ23_09495; 1,4-alpha-glucan branching enzyme: AWQ23_14060.
Step 4: Starch <=> Maltodextrin. Reaction R11261.
Step 5: Maltodextrin <=> 1-alpha-D-[(1->4)-alpha-D-Glucosyl](n-1)-alpha-D-glucopyranoside. Reaction R01824.
Step 6: 1-alpha-D-[(1->4)-alpha-D-Glucosyl](n-1)-alpha-D-glucopyranoside <=> alpha,alpha-Trehalose. Reaction R11256.

Further reactions:
* trans-Anhydromevalonate 5-phosphate <=> Isopentenyl phosphate. trans-Anhydromevalonate 5-phosphate <=> Isopentenyl phosphate + CO2 (R12895, EC 4.1.1.126). Catalysed by flavin prenyltransferase: AWQ23_07235.
* (5S,6S)-6-Amino-5-hydroxycyclohexa-1,3-diene-1-carboxylate <=> (1R,6S)-6-Amino-5-oxocyclohex-2-ene-1-carboxylate (R09707, EC 5.3.3.17). Catalysed by trans-2,3-dihydro-3-hydroxyanthranilate isomerase: AWQ23_00205.
* Chorismate <=> 4-Hydroxybenzoate. 4-Hydroxybenzoate + Pyruvate <=> Chorismate (R01302, EC 4.1.3.40). Catalysed by chorismate lyase: AWQ23_02750.
* 4-Hydroxybenzoate + all-trans-Polyprenyl diphosphate <=> 4-Hydroxy-3-polyprenylbenzoate. all-trans-Polyprenyl diphosphate + 4-Hydroxybenzoate <=> 4-Hydroxy-3-polyprenylbenzoate + Diphosphate (R05000, EC 2.5.1.39). Catalysed by 4-hydroxybenzoate polyprenyltransferase: ubiA (AWQ23_07180).
* 4-Hydroxy-3-polyprenylbenzoate <=> 2-Polyprenylphenol. 2-Polyprenylphenol + CO2 <=> 4-Hydroxy-3-polyprenylbenzoate (R04985, EC 4.1.1.98). Catalysed by 4-hydroxy-3-polyprenylbenzoate decarboxylase: AWQ23_05725; flavin prenyltransferase: AWQ23_07235.
* 2-Polyprenyl-6-methoxyphenol <=> 2-Methoxy-6-all-trans-polyprenyl-1,4-benzoquinol. 2-Polyprenyl-6-methoxyphenol + Oxygen <=> 2-Methoxy-6-all-trans-polyprenyl-1,4-benzoquinol + H2O (R12658, EC 1.14.13.-). Catalysed by 2-octaprenyl-6-methoxyphenol hydroxylase: AWQ23_09785.
* D-Fructose 6-phosphate <=> D-Mannose 6-phosphate. D-Mannose 6-phosphate <=> D-Fructose 6-phosphate (R00772, EC 5.3.1.8). Catalysed by mannose-6-phosphate isomerase: AWQ23_00040, AWQ23_10350.
* D-Mannose 6-phosphate <=> D-Mannose 1-phosphate (R01818, EC 5.4.2.8). Catalysed by mannose-1-phosphate guanylyltransferase / phosphomannomutase: AWQ23_04910.
* D-Mannose 1-phosphate <=> GDP-mannose. GTP + D-Mannose 1-phosphate <=> Diphosphate + GDP-mannose (R00885, EC 2.7.7.13). Catalysed by mannose-1-phosphate guanylyltransferase: AWQ23_07125; mannose-1-phosphate guanylyltransferase: AWQ23_07980; mannose-1-phosphate guanylyltransferase / phosphomannomutase: AWQ23_04910.
* Uroporphyrinogen III <=> Precorrin 2. 2 S-Adenosyl-L-methionine + Uroporphyrinogen III <=> 2 S-Adenosyl-L-homocysteine + Precorrin 2 (R03194, EC 2.1.1.107). Catalysed by uroporphyrin-III C-methyltransferase: AWQ23_13800; uroporphyrinogen III methyltransferase / synthase: AWQ23_06115.
* Indoleglycerol phosphate <=> Indole. Indoleglycerol phosphate <=> Indole + D-Glyceraldehyde 3-phosphate (R02340, EC 4.2.1.20). Catalysed by tryptophan synthase alpha chain: AWQ23_02970; tryptophan synthase beta chain: AWQ23_01635.
* L-Methionine <=> S-Adenosyl-L-methionine. Orthophosphate + Diphosphate + S-Adenosyl-L-methionine <=> ATP + L-Methionine + H2O (R00177, EC 2.5.1.6). Catalysed by S-adenosylmethionine synthetase: AWQ23_08775.
* beta-Carotene <=> Echinenone. beta-Carotene + 2 Reduced acceptor + 2 Oxygen <=> Echinenone + 2 Acceptor + 3 H2O (R05345, EC 1.14.99.63). Catalysed by beta-carotene/zeaxanthin 4-ketolase: AWQ23_14010.
* Echinenone <=> Canthaxanthin. Echinenone + 2 Reduced acceptor + 2 Oxygen <=> Canthaxanthin + 2 Acceptor + 3 H2O (R07563, EC 1.14.99.63). Catalysed by beta-carotene/zeaxanthin 4-ketolase: AWQ23_14010.
* L-Arogenate <=> L-Tyrosine. L-Arogenate + NADP+ <=> L-Tyrosine + CO2 + NADPH + H+ (R00733, EC 1.3.1.78). Catalysed by arogenate dehydrogenase (NADP+): AWQ23_03540.
* L-Arogenate <=> L-Phenylalanine. L-Arogenate <=> L-Phenylalanine + H2O + CO2 (R00691, EC 4.2.1.51). Catalysed by prephenate dehydratase: AWQ23_11975.
* 2-Methyl-6-solanyl-1,4-benzoquinol <=> Plastoquinol-9. S-Adenosyl-L-methionine + 2-Methyl-6-solanyl-1,4-benzoquinol <=> S-Adenosyl-L-homocysteine + Plastoquinol-9 (R10709, EC 2.1.1.295). Catalysed by MPBQ/MSBQ methyltransferase: AWQ23_13640, AWQ23_15555.
* L-Histidine => Hercynine. L-Histidine + 3 S-Adenosyl-L-methionine + H+ <=> Hercynine + 3 S-Adenosyl-L-homocysteine (R01169, EC 2.1.1.44). Catalysed by L-histidine Nalpha-methyltransferase: AWQ23_15405.
* trans,trans-Farnesyl diphosphate <=> di-trans,poly-cis-Undecaprenyl diphosphate. trans,trans-Farnesyl diphosphate + 8 Isopentenyl diphosphate <=> di-trans,poly-cis-Undecaprenyl diphosphate + 8 Diphosphate (R06447, EC 2.5.1.31). Catalysed by undecaprenyl diphosphate synthase: AWQ23_00640.
* Acyl-carrier protein + Malonyl-CoA <=> Malonyl-[acyl-carrier protein]. Malonyl-CoA + Acyl-carrier protein <=> CoA + Malonyl-[acyl-carrier protein] (R01626, EC 2.3.1.39). Catalysed by [acyl-carrier-protein] S-malonyltransferase: AWQ23_12770.
* Acetyl-CoA <=> Malonyl-CoA. ATP + Acetyl-CoA + HCO3- <=> ADP + Orthophosphate + Malonyl-CoA (R00742, EC 6.4.1.2). Catalysed by acetyl-CoA carboxylase, biotin carboxylase subunit: AWQ23_10645; acetyl-CoA carboxylase carboxyl transferase subunit alpha: AWQ23_12175; acetyl-CoA carboxylase carboxyl transferase subunit beta: AWQ23_00300; acetyl-CoA carboxylase biotin carboxyl carrier protein: AWQ23_00270.
* Acetate <=> Acetyl-CoA. ATP + Acetate + CoA <=> AMP + Diphosphate + Acetyl-CoA (R00235, EC 6.2.1.1). Catalysed by acetyl-CoA synthetase: AWQ23_09365.
* cis-beta-D-Glucosyl-2-hydroxycinnamate <=> cis-2-Hydroxycinnamate. cis-beta-D-Glucosyl-2-hydroxycinnamate + H2O <=> cis-2-Hydroxycinnamate + D-Glucose (R04998, EC 3.2.1.21). Catalysed by beta-glucosidase: AWQ23_00510.
* Malonyl-CoA <=> Dodecanoyl-[acyl-carrier protein]. Malonyl-CoA + Acetyl-CoA <=> Dodecanoyl-[acyl-carrier protein] (R11671). Catalysed by 3-oxoacyl-[acyl-carrier protein] reductase: AWQ23_11790; enoyl-[acyl-carrier protein] reductase I: AWQ23_08585; [acyl-carrier-protein] S-malonyltransferase: AWQ23_12770.
* L-Aspartate <=> Oxaloacetate. L-Aspartate + 2-Oxoglutarate <=> Oxaloacetate + L-Glutamate (R00355, EC 2.6.1.1). Catalysed by aspartate aminotransferase: AWQ23_02720.
* Pyruvate <=> Phosphoenolpyruvate. ATP + Pyruvate + H2O <=> AMP + Phosphoenolpyruvate + Orthophosphate (R00199, EC 2.7.9.2). Catalysed by pyruvate, water dikinase: AWQ23_01410, AWQ23_01610.
* Pyruvate <=> Phosphoenolpyruvate. ATP + Pyruvate <=> ADP + Phosphoenolpyruvate (R00200, EC 2.7.1.40). Catalysed by pyruvate kinase: AWQ23_08490.
* Pyruvate <=> Acetyl-CoA. Pyruvate + CoA + NAD+ <=> Acetyl-CoA + CO2 + NADH + H+ (R00209, EC 1.2.1.104). Catalysed by pyruvate dehydrogenase E1 component subunit alpha: AWQ23_01915; pyruvate dehydrogenase E1 component subunit beta: AWQ23_03435; dihydrolipoyl dehydrogenase: AWQ23_05790; pyruvate dehydrogenase E2 component (dihydrolipoyllysine-residue acetyltransferase): AWQ23_00690.
* Pyruvate <=> Acetyl-CoA. 2 Reduced ferredoxin + Acetyl-CoA + CO2 + 2 H+ <=> 2 Oxidized ferredoxin + Pyruvate + CoA (R01196, EC 1.2.7.1). Catalysed by pyruvate-ferredoxin/flavodoxin oxidoreductase: AWQ23_07400.
* 4-Coumarate <=> 4-Hydroxystyrene. 4-Coumarate <=> 4-Hydroxystyrene + CO2 (R02952, EC 4.1.1.102). Catalysed by flavin prenyltransferase: AWQ23_07235.
* Sinapyl alcohol <=> Syringyl lignin (R03919, EC 1.11.1.21). Catalysed by catalase-peroxidase: AWQ23_12070.
* L-Tyrosine <=> 3-(4-Hydroxyphenyl)pyruvate. L-Tyrosine + 2-Oxoglutarate <=> 3-(4-Hydroxyphenyl)pyruvate + L-Glutamate (R00734, EC 2.6.1.1, 2.6.1.9). Catalysed by aspartate aminotransferase: AWQ23_02720; histidinol-phosphate aminotransferase: AWQ23_02715.
* Coniferyl alcohol <=> Guaiacyl lignin (R02596, EC 1.11.1.21). Catalysed by catalase-peroxidase: AWQ23_12070.
* 4-Coumaryl alcohol <=> p-Hydroxyphenyl lignin (R04007, EC 1.11.1.21). Catalysed by catalase-peroxidase: AWQ23_12070.
* Geranylgeranyl diphosphate <=> Phytyl diphosphate. Geranylgeranyl diphosphate + 3 H+ + 3 NADPH <=> Phytyl diphosphate + 3 NADP+ (R02063, EC 1.3.1.83). Catalysed by geranylgeranyl diphosphate/geranylgeranyl-bacteriochlorophyllide a reductase: AWQ23_12350.
* Geranylgeranyl diphosphate <=> all-trans-Nonaprenyl diphosphate. Geranylgeranyl diphosphate + 5 Isopentenyl diphosphate <=> all-trans-Nonaprenyl diphosphate + 5 Diphosphate (R09251, EC 2.5.1.85). Catalysed by all-trans-nonaprenyl-diphosphate synthase: AWQ23_03060.
* Dimethylallyl diphosphate <=> tRNA containing 6-isopentenyladenosine. Dimethylallyl diphosphate + tRNA adenine <=> Diphosphate + tRNA containing 6-isopentenyladenosine (R01122, EC 2.5.1.75). Catalysed by tRNA dimethylallyltransferase: AWQ23_06130.
* Dimethylallyl diphosphate <=> 1-Hydroxy-2-methyl-2-butenyl 4-diphosphate. Dimethylallyl diphosphate + 2 Oxidized ferredoxin + H2O <=> 1-Hydroxy-2-methyl-2-butenyl 4-diphosphate + 2 Reduced ferredoxin + 2 H+ (R08210, EC 1.17.7.4). Catalysed by 4-hydroxy-3-methylbut-2-en-1-yl diphosphate reductase: AWQ23_02745.
* L-Valine <=> 3-Methyl-2-oxobutanoic acid. L-Valine + Pyruvate <=> 3-Methyl-2-oxobutanoic acid + L-Alanine (R01215, EC 2.6.1.66). Catalysed by valine--pyruvate aminotransferase: AWQ23_01340.
* 2-Oxoglutarate <=> Succinyl-CoA. 2-Oxoglutarate + CoA + NAD+ <=> Succinyl-CoA + CO2 + NADH + H+ (R08549, EC 1.2.1.105). Catalysed by dihydrolipoyl dehydrogenase: AWQ23_05790.
* L-Glutamate <=> L-Glutamyl 5-phosphate. ATP + L-Glutamate <=> ADP + L-Glutamyl 5-phosphate (R00239, EC 2.7.2.11). Catalysed by glutamate 5-kinase: AWQ23_09085.
* L-Glutamate <=> N-Acetyl-L-glutamate. Acetyl-CoA + L-Glutamate <=> CoA + N-Acetyl-L-glutamate (R00259, EC 2.3.1.1). Catalysed by glutamate N-acetyltransferase / amino-acid N-acetyltransferase: AWQ23_05810.
* N-Acetyl-L-glutamate <=> N-Acetyl-L-glutamate 5-phosphate. ATP + N-Acetyl-L-glutamate <=> ADP + N-Acetyl-L-glutamate 5-phosphate (R02649, EC 2.7.2.8). Catalysed by acetylglutamate kinase: AWQ23_12540.
* Uroporphyrinogen I <=> Coproporphyrinogen I. Uroporphyrinogen I <=> Coproporphyrinogen I + 4 CO2 (R04972, EC 4.1.1.37). Catalysed by uroporphyrinogen decarboxylase: AWQ23_04270.
* Protoporphyrin <=> Magnesium protoporphyrin. ATP + Protoporphyrin + Magnesium cation + H2O <=> ADP + Orthophosphate + Magnesium protoporphyrin + 2 H+ (R03877, EC 6.6.1.1). Catalysed by magnesium chelatase subunit H: AWQ23_05155, AWQ23_05235; magnesium chelatase subunit D: AWQ23_03145; magnesium chelatase subunit I: AWQ23_11250.
* Magnesium protoporphyrin <=> Magnesium protoporphyrin monomethyl ester. S-Adenosyl-L-methionine + Magnesium protoporphyrin <=> S-Adenosyl-L-homocysteine + Magnesium protoporphyrin monomethyl ester (R04237, EC 2.1.1.11). Catalysed by magnesium-protoporphyrin O-methyltransferase: AWQ23_04700.
* Magnesium protoporphyrin monomethyl ester <=> 13(1)-Hydroxy-magnesium-protoporphyrin IX 13-monomethyl ester. Magnesium protoporphyrin monomethyl ester + NADPH + H+ + Oxygen <=> 13(1)-Hydroxy-magnesium-protoporphyrin IX 13-monomethyl ester + NADP+ + H2O (R06265, EC 1.14.13.81). Catalysed by magnesium-protoporphyrin IX monomethyl ester (oxidative) cyclase: AWQ23_03685, AWQ23_09990.
* 13(1)-Hydroxy-magnesium-protoporphyrin IX 13-monomethyl ester <=> 13(1)-Oxo-magnesium-protoporphyrin IX 13-monomethyl ester. 13(1)-Hydroxy-magnesium-protoporphyrin IX 13-monomethyl ester + NADPH + H+ + Oxygen <=> 13(1)-Oxo-magnesium-protoporphyrin IX 13-monomethyl ester + NADP+ + 2 H2O (R06266, EC 1.14.13.81). Catalysed by magnesium-protoporphyrin IX monomethyl ester (oxidative) cyclase: AWQ23_03685, AWQ23_09990.
* 13(1)-Oxo-magnesium-protoporphyrin IX 13-monomethyl ester <=> Divinylprotochlorophyllide. 13(1)-Oxo-magnesium-protoporphyrin IX 13-monomethyl ester + NADPH + H+ + Oxygen <=> Divinylprotochlorophyllide + NADP+ + 2 H2O (R06267, EC 1.14.13.81). Catalysed by magnesium-protoporphyrin IX monomethyl ester (oxidative) cyclase: AWQ23_03685, AWQ23_09990.
* Biliverdin <=> (3Z)-Phycocyanobilin. Biliverdin + 4 Reduced ferredoxin <=> (3Z)-Phycocyanobilin + 4 Oxidized ferredoxin (R05817, EC 1.3.7.5). Catalysed by phycocyanobilin:ferredoxin oxidoreductase: AWQ23_11115.
* Heme <=> Heme O. Heme + H2O + trans,trans-Farnesyl diphosphate <=> Heme O + Diphosphate (R07411, EC 2.5.1.141). Catalysed by heme o synthase: AWQ23_05920.
* Heme O <=> Heme A. Heme O + H2O + 2 Acceptor <=> Heme A + 2 Reduced acceptor (R07412, EC 1.17.99.9). Catalysed by heme a synthase: AWQ23_05925.
* Heme <=> Biliverdin. Heme + 6 Reduced ferredoxin + 3 Oxygen + 6 H+ <=> Biliverdin + Fe2+ + CO + 6 Oxidized ferredoxin + 3 H2O (R11579, EC 1.14.15.20). Catalysed by heme oxygenase (biliverdin-producing, ferredoxin): AWQ23_09985, AWQ23_12505.
* 3-Phospho-D-glycerate <=> 3-Phospho-D-glyceroyl phosphate. ATP + 3-Phospho-D-glycerate <=> ADP + 3-Phospho-D-glyceroyl phosphate (R01512, EC 2.7.2.3). Catalysed by phosphoglycerate kinase: pgk (AWQ23_08135).
* 3-Phospho-D-glycerate <=> 3-Phosphonooxypyruvate. 3-Phospho-D-glycerate + NAD+ <=> 3-Phosphonooxypyruvate + NADH + H+ (R01513, EC 1.1.1.95). Catalysed by D-3-phosphoglycerate dehydrogenase / 2-oxoglutarate reductase: AWQ23_06405.
* L-Serine <=> Pyruvate. L-Serine <=> Pyruvate + Ammonia (R00220, EC 4.3.1.19). Catalysed by threonine dehydratase: AWQ23_08285.
* L-Homocysteine <=> L-Methionine. 5-Methyltetrahydrofolate + L-Homocysteine <=> Tetrahydrofolate + L-Methionine (R00946, EC 2.1.1.13). Catalysed by 5-methyltetrahydrofolate--homocysteine methyltransferase: AWQ23_12295.
* 2-(2'-Methylthio)ethylmalic acid <=> 3-(2'-Methylthio)ethylmalic acid (R08620, EC 4.2.1.170). Catalysed by 3-isopropylmalate/(R)-2-methylmalate dehydratase large subunit: AWQ23_06945.
* 2-Oxo-5-methylthiopentanoic acid <=> Homomethionine. 2-Oxo-5-methylthiopentanoic acid + L-Amino acid <=> Homomethionine + 2-Oxo acid (R08622, EC 2.6.1.-). Catalysed by branched-chain amino acid aminotransferase: AWQ23_09485.
* L-Homocysteine <=> L-Methionine. 5-Methyltetrahydropteroyltri-L-glutamate + L-Homocysteine <=> Tetrahydropteroyltri-L-glutamate + L-Methionine (R04405, EC 2.1.1.14). Catalysed by 5-methyltetrahydropteroyltriglutamate--homocysteine methyltransferase: AWQ23_15535.
* 2-Phospho-D-glycerate <=> Phosphoenolpyruvate. 2-Phospho-D-glycerate <=> Phosphoenolpyruvate + H2O (R00658, EC 4.2.1.11). Catalysed by enolase 1/2/3: eno (AWQ23_00500).
